Metabolic pathways - Fusobacterium gonidiaformans (part 1 of 4)
KEGG pathway fgo01100
Organism: Fusobacterium gonidiaformans (Prokaryotes > Bacteria > Fusobacteriota > Fusobacterium)
The steps and any description are KEGG's general ones. This genome's genes are matched to them by orthology.
Class: Pathway map

Fatty acid biosynthesis, elongation (module M00083, complete in this genome)
1. Acetyl-[acyl-carrier protein] + Malonyl-[acyl-carrier protein] <=> Acetoacetyl-[acp]. Acetyl-[acyl-carrier protein] + Malonyl-[acyl-carrier protein] <=> Acetoacetyl-[acp] + CO2 + Acyl-carrier protein (R04355, EC 2.3.1.179). Catalysed by 3-oxoacyl-[acyl-carrier-protein] synthase II: fabF (C4N16_03190).
2. Acetoacetyl-[acp] <=> (3R)-3-Hydroxybutanoyl-[acyl-carrier protein]. (3R)-3-Hydroxybutanoyl-[acyl-carrier protein] + NADP+ <=> Acetoacetyl-[acp] + NADPH + H+ (R04533, EC 1.1.1.100). Catalysed by 3-oxoacyl-[acyl-carrier protein] reductase: fabG (C4N16_05395).
3. (3R)-3-Hydroxybutanoyl-[acyl-carrier protein] <=> But-2-enoyl-[acyl-carrier protein]. (3R)-3-Hydroxybutanoyl-[acyl-carrier protein] <=> But-2-enoyl-[acyl-carrier protein] + H2O (R04428, EC 4.2.1.59). Catalysed by 3-hydroxyacyl-[acyl-carrier-protein] dehydratase: fabZ (C4N16_06640).
4. But-2-enoyl-[acyl-carrier protein] <=> Butyryl-[acp]. Butyryl-[acp] + NAD+ <=> But-2-enoyl-[acyl-carrier protein] + NADH + H+ (R04429, EC 1.3.1.9). Catalysed by enoyl-[acyl-carrier protein] reductase II: C4N16_06855.
5. Butyryl-[acp] + Malonyl-[acyl-carrier protein] <=> 3-Oxohexanoyl-[acp]. Butyryl-[acp] + Malonyl-[acyl-carrier protein] <=> 3-Oxohexanoyl-[acp] + CO2 + Acyl-carrier protein (R04952, EC 2.3.1.179). Catalysed by 3-oxoacyl-[acyl-carrier-protein] synthase II: fabF.
6. 3-Oxohexanoyl-[acp] <=> (3R)-3-Hydroxyhexanoyl-[acyl-carrier protein]. (3R)-3-Hydroxyhexanoyl-[acyl-carrier protein] + NADP+ <=> 3-Oxohexanoyl-[acp] + NADPH + H+ (R04953, EC 1.1.1.100). Catalysed by 3-oxoacyl-[acyl-carrier protein] reductase: fabG.
7. (3R)-3-Hydroxyhexanoyl-[acyl-carrier protein] <=> trans-Hex-2-enoyl-[acp]. (3R)-3-Hydroxyhexanoyl-[acyl-carrier protein] <=> trans-Hex-2-enoyl-[acp] + H2O (R04954, EC 4.2.1.59). Catalysed by 3-hydroxyacyl-[acyl-carrier-protein] dehydratase: fabZ.
8. trans-Hex-2-enoyl-[acp] <=> Hexanoyl-[acp]. Hexanoyl-[acp] + NAD+ <=> trans-Hex-2-enoyl-[acp] + NADH + H+ (R04955, EC 1.3.1.9). Catalysed by enoyl-[acyl-carrier protein] reductase II: C4N16_06855.
9. Hexanoyl-[acp] + Malonyl-[acyl-carrier protein] <=> 3-Oxooctanoyl-[acp]. Hexanoyl-[acp] + Malonyl-[acyl-carrier protein] <=> 3-Oxooctanoyl-[acp] + CO2 + Acyl-carrier protein (R04957, EC 2.3.1.179). Catalysed by 3-oxoacyl-[acyl-carrier-protein] synthase II: fabF.
10. 3-Oxooctanoyl-[acp] <=> (3R)-3-Hydroxyoctanoyl-[acyl-carrier protein]. (3R)-3-Hydroxyoctanoyl-[acyl-carrier protein] + NADP+ <=> 3-Oxooctanoyl-[acp] + NADPH + H+ (R04536, EC 1.1.1.100). Catalysed by 3-oxoacyl-[acyl-carrier protein] reductase: fabG.
11. (3R)-3-Hydroxyoctanoyl-[acyl-carrier protein] <=> trans-Oct-2-enoyl-[acp]. (3R)-3-Hydroxyoctanoyl-[acyl-carrier protein] <=> trans-Oct-2-enoyl-[acp] + H2O (R04537, EC 4.2.1.59). Catalysed by 3-hydroxyacyl-[acyl-carrier-protein] dehydratase: fabZ.
12. trans-Oct-2-enoyl-[acp] <=> Octanoyl-[acp]. Octanoyl-[acp] + NAD+ <=> trans-Oct-2-enoyl-[acp] + NADH + H+ (R04958, EC 1.3.1.9). Catalysed by enoyl-[acyl-carrier protein] reductase II: C4N16_06855.
13. Octanoyl-[acp] + Malonyl-[acyl-carrier protein] <=> 3-Oxodecanoyl-[acp]. Octanoyl-[acp] + Malonyl-[acyl-carrier protein] <=> 3-Oxodecanoyl-[acp] + CO2 + Acyl-carrier protein (R04960, EC 2.3.1.179). Catalysed by 3-oxoacyl-[acyl-carrier-protein] synthase II: fabF.
14. 3-Oxodecanoyl-[acp] <=> (3R)-3-Hydroxydecanoyl-[acyl-carrier protein]. (3R)-3-Hydroxydecanoyl-[acyl-carrier protein] + NADP+ <=> 3-Oxodecanoyl-[acp] + NADPH (R04534, EC 1.1.1.100). Catalysed by 3-oxoacyl-[acyl-carrier protein] reductase: fabG.
15. (3R)-3-Hydroxydecanoyl-[acyl-carrier protein] <=> trans-Dec-2-enoyl-[acp]. (3R)-3-Hydroxydecanoyl-[acyl-carrier protein] <=> trans-Dec-2-enoyl-[acp] + H2O (R04535, EC 4.2.1.59). Catalysed by 3-hydroxyacyl-[acyl-carrier-protein] dehydratase: fabZ.
16. trans-Dec-2-enoyl-[acp] <=> Decanoyl-[acp]. Decanoyl-[acp] + NAD+ <=> trans-Dec-2-enoyl-[acp] + NADH + H+ (R04961, EC 1.3.1.9). Catalysed by enoyl-[acyl-carrier protein] reductase II: C4N16_06855.
17. Decanoyl-[acp] + Malonyl-[acyl-carrier protein] <=> 3-Oxododecanoyl-[acp]. Decanoyl-[acp] + Malonyl-[acyl-carrier protein] <=> 3-Oxododecanoyl-[acp] + CO2 + Acyl-carrier protein (R04963, EC 2.3.1.179). Catalysed by 3-oxoacyl-[acyl-carrier-protein] synthase II: fabF.
18. 3-Oxododecanoyl-[acp] <=> (3R)-3-Hydroxydodecanoyl-[acyl-carrier protein]. (3R)-3-Hydroxydodecanoyl-[acyl-carrier protein] + NADP+ <=> 3-Oxododecanoyl-[acp] + NADPH + H+ (R04964, EC 1.1.1.100). Catalysed by 3-oxoacyl-[acyl-carrier protein] reductase: fabG.
19. (3R)-3-Hydroxydodecanoyl-[acyl-carrier protein] <=> trans-Dodec-2-enoyl-[acp]. (3R)-3-Hydroxydodecanoyl-[acyl-carrier protein] <=> trans-Dodec-2-enoyl-[acp] + H2O (R04965, EC 4.2.1.59). Catalysed by 3-hydroxyacyl-[acyl-carrier-protein] dehydratase: fabZ.
20. trans-Dodec-2-enoyl-[acp] <=> Dodecanoyl-[acyl-carrier protein]. Dodecanoyl-[acyl-carrier protein] + NAD+ <=> trans-Dodec-2-enoyl-[acp] + NADH + H+ (R04724, EC 1.3.1.9). Catalysed by enoyl-[acyl-carrier protein] reductase II: C4N16_06855.
21. Dodecanoyl-[acyl-carrier protein] + Malonyl-[acyl-carrier protein] <=> 3-Oxotetradecanoyl-[acp]. Dodecanoyl-[acyl-carrier protein] + Malonyl-[acyl-carrier protein] <=> 3-Oxotetradecanoyl-[acp] + CO2 + Acyl-carrier protein (R04726, EC 2.3.1.179). Catalysed by 3-oxoacyl-[acyl-carrier-protein] synthase II: fabF.
22. 3-Oxotetradecanoyl-[acp] <=> (3R)-3-Hydroxytetradecanoyl-[acyl-carrier protein]. (3R)-3-Hydroxytetradecanoyl-[acyl-carrier protein] + NADP+ <=> 3-Oxotetradecanoyl-[acp] + NADPH + H+ (R04566, EC 1.1.1.100). Catalysed by 3-oxoacyl-[acyl-carrier protein] reductase: fabG.
23. (3R)-3-Hydroxytetradecanoyl-[acyl-carrier protein] <=> trans-Tetradec-2-enoyl-[acp]. (3R)-3-Hydroxytetradecanoyl-[acyl-carrier protein] <=> trans-Tetradec-2-enoyl-[acp] + H2O (R04568, EC 4.2.1.59). Catalysed by 3-hydroxyacyl-[acyl-carrier-protein] dehydratase: fabZ.
24. trans-Tetradec-2-enoyl-[acp] <=> Tetradecanoyl-[acp]. Tetradecanoyl-[acp] + NAD+ <=> trans-Tetradec-2-enoyl-[acp] + NADH + H+ (R04966, EC 1.3.1.9). Catalysed by enoyl-[acyl-carrier protein] reductase II: C4N16_06855.
25. Tetradecanoyl-[acp] + Malonyl-[acyl-carrier protein] <=> 3-Oxohexadecanoyl-[acp]. Tetradecanoyl-[acp] + Malonyl-[acyl-carrier protein] <=> 3-Oxohexadecanoyl-[acp] + CO2 + Acyl-carrier protein (R04968, EC 2.3.1.179). Catalysed by 3-oxoacyl-[acyl-carrier-protein] synthase II: fabF.
26. 3-Oxohexadecanoyl-[acp] <=> (3R)-3-Hydroxypalmitoyl-[acyl-carrier protein]. (3R)-3-Hydroxypalmitoyl-[acyl-carrier protein] + NADP+ <=> 3-Oxohexadecanoyl-[acp] + NADPH + H+ (R04543, EC 1.1.1.100). Catalysed by 3-oxoacyl-[acyl-carrier protein] reductase: fabG.
27. (3R)-3-Hydroxypalmitoyl-[acyl-carrier protein] <=> trans-Hexadec-2-enoyl-[acp]. (3R)-3-Hydroxypalmitoyl-[acyl-carrier protein] <=> trans-Hexadec-2-enoyl-[acp] + H2O (R04544, EC 4.2.1.59). Catalysed by 3-hydroxyacyl-[acyl-carrier-protein] dehydratase: fabZ.
28. trans-Hexadec-2-enoyl-[acp] <=> Hexadecanoyl-[acp]. Hexadecanoyl-[acp] + NAD+ <=> trans-Hexadec-2-enoyl-[acp] + NADH + H+ (R04969, EC 1.3.1.9). Catalysed by enoyl-[acyl-carrier protein] reductase II: C4N16_06855.

Glycolysis (Embden-Meyerhof pathway), glucose => pyruvate (module M00001, complete in this genome)
1. alpha-D-Glucose <=> alpha-D-Glucose 6-phosphate. ATP + alpha-D-Glucose <=> ADP + alpha-D-Glucose 6-phosphate (R01786, EC 2.7.1.2). Catalysed by glucokinase: C4N16_03065.
2. alpha-D-Glucose 6-phosphate <=> D-Fructose 6-phosphate (R13199, EC 5.3.1.9). Catalysed by glucose-6-phosphate isomerase: C4N16_01535.
3. D-Fructose 6-phosphate <=> D-Fructose 1,6-bisphosphate. ATP + D-Fructose 6-phosphate <=> ADP + D-Fructose 1,6-bisphosphate (R00756, EC 2.7.1.11). Catalysed by 6-phosphofructokinase 1: pfkA (C4N16_00045).
4. D-Fructose 1,6-bisphosphate <=> Glycerone phosphate + D-Glyceraldehyde 3-phosphate (R01068, EC 4.1.2.13). Catalysed by fructose-bisphosphate aldolase, class II: fba (C4N16_07880).
5. Glycerone phosphate <=> D-Glyceraldehyde 3-phosphate. D-Glyceraldehyde 3-phosphate <=> Glycerone phosphate (R01015, EC 5.3.1.1). Catalysed by triosephosphate isomerase (TIM): C4N16_03135.
6. D-Glyceraldehyde 3-phosphate <=> 3-Phospho-D-glyceroyl phosphate. D-Glyceraldehyde 3-phosphate + Orthophosphate + NAD+ <=> 3-Phospho-D-glyceroyl phosphate + NADH + H+ (R01061, EC 1.2.1.12). Catalysed by glyceraldehyde 3-phosphate dehydrogenase (phosphorylating): gap (C4N16_08170).
7. 3-Phospho-D-glyceroyl phosphate <=> 3-Phospho-D-glycerate. ATP + 3-Phospho-D-glycerate <=> ADP + 3-Phospho-D-glyceroyl phosphate (R01512, EC 2.7.2.3). Catalysed by phosphoglycerate kinase: pgk (C4N16_08165).
8. 3-Phospho-D-glycerate <=> 2-Phospho-D-glycerate. 2-Phospho-D-glycerate <=> 3-Phospho-D-glycerate (R01518, EC 5.4.2.11, 5.4.2.12). Catalysed by 2,3-bisphosphoglycerate-dependent phosphoglycerate mutase: C4N16_01040; 2,3-bisphosphoglycerate-independent phosphoglycerate mutase: C4N16_03140.
9. 2-Phospho-D-glycerate <=> Phosphoenolpyruvate. 2-Phospho-D-glycerate <=> Phosphoenolpyruvate + H2O (R00658, EC 4.2.1.11). Catalysed by enolase 1/2/3: C4N16_07115.
10. Phosphoenolpyruvate <=> Pyruvate. ATP + Pyruvate <=> ADP + Phosphoenolpyruvate (R00200, EC 2.7.1.40). Catalysed by pyruvate kinase: C4N16_07120.

Cobalamin biosynthesis, cobyrinate a,c-diamide => cobalamin (module M00122, complete in this genome)
1. Cob(II)yrinate a,c diamide <=> Adenosyl cobyrinate a,c diamide. 2 ATP + 2 Cob(II)yrinate a,c diamide + [Reduced NADPH---hemoprotein reductase] <=> 2 Triphosphate + 2 Adenosyl cobyrinate a,c diamide + [Oxidized NADPH---hemoprotein reductase] (R12184, EC 2.5.1.17). Catalysed by cob(I)alamin adenosyltransferase: C4N16_06385; cob(I)alamin adenosyltransferase: C4N16_02640.
2. Adenosyl cobyrinate a,c diamide <=> Adenosyl cobyrinate hexaamide. Adenosyl cobyrinate a,c diamide + 4 L-Glutamine + 4 ATP + 4 H2O <=> Adenosyl cobyrinate hexaamide + 4 L-Glutamate + 4 Orthophosphate + 4 ADP (R05225, EC 6.3.5.10). Catalysed by adenosylcobyric acid synthase: C4N16_00360, C4N16_05045.
3. Adenosyl cobyrinate hexaamide <=> Adenosyl cobinamide. ATP + Adenosyl cobyrinate hexaamide + (R)-1-Aminopropan-2-ol <=> ADP + Orthophosphate + Adenosyl cobinamide (R07302, EC 6.3.1.10). Catalysed by adenosylcobinamide-phosphate synthase: cobD (C4N16_00355).
4. Adenosyl cobinamide <=> Adenosyl cobinamide phosphate. Adenosyl cobinamide + ATP <=> Adenosyl cobinamide phosphate + ADP (R05221, EC 2.7.1.156). Catalysed by adenosylcobinamide kinase / adenosylcobinamide-phosphate guanylyltransferase: C4N16_08085. Alternatively: Adenosyl cobinamide + GTP <=> Adenosyl cobinamide phosphate + GDP (R06558, EC 2.7.1.156). Catalysed by adenosylcobinamide kinase / adenosylcobinamide-phosphate guanylyltransferase: C4N16_08085.
- Alternative to steps 3-4: Adenosyl cobyrinate hexaamide <=> Adenosyl cobinamide phosphate. Adenosyl cobyrinate hexaamide + D-1-Aminopropan-2-ol O-phosphate + ATP <=> Adenosyl cobinamide phosphate + ADP + Orthophosphate (R06529, EC 6.3.1.10). Catalysed by adenosylcobinamide-phosphate synthase: cobD.
5. Adenosyl cobinamide phosphate <=> Adenosine-GDP-cobinamide. Adenosyl cobinamide phosphate + GTP <=> Adenosine-GDP-cobinamide + Diphosphate (R05222, EC 2.7.7.62). Catalysed by adenosylcobinamide kinase / adenosylcobinamide-phosphate guanylyltransferase: C4N16_08085.
6. New starting compound: Dimethylbenzimidazole <=> N1-(5-Phospho-alpha-D-ribosyl)-5,6-dimethylbenzimidazole. Nicotinate D-ribonucleotide + Dimethylbenzimidazole <=> Nicotinate + N1-(5-Phospho-alpha-D-ribosyl)-5,6-dimethylbenzimidazole + H+ (R04148, EC 2.4.2.21). Catalysed by nicotinate-nucleotide--dimethylbenzimidazole phosphoribosyltransferase: cobT (C4N16_08070).
7. N1-(5-Phospho-alpha-D-ribosyl)-5,6-dimethylbenzimidazole <=> alpha-Ribazole. N1-(5-Phospho-alpha-D-ribosyl)-5,6-dimethylbenzimidazole + H2O <=> alpha-Ribazole + Orthophosphate (R04594, EC 3.1.3.73). Catalysed by alpha-ribazole phosphatase: C4N16_08075.
8. Adenosine-GDP-cobinamide + alpha-Ribazole <=> Cobamide coenzyme. Cobamide coenzyme + GMP <=> Adenosine-GDP-cobinamide + alpha-Ribazole (R05223, EC 2.7.8.26). Catalysed by adenosylcobinamide-GDP ribazoletransferase: cobS (C4N16_08080).

PreQ1 biosynthesis, GTP => 7-Aminomethyl-7-deazaguanine (module M00988, complete in this genome)
1. GTP <=> Formamidopyrimidine nucleoside triphosphate. GTP + H2O <=> Formamidopyrimidine nucleoside triphosphate (R00428, EC 3.5.4.16). Catalysed by GTP cyclohydrolase IA: folE (C4N16_04060), folE (C4N16_08110); GTP cyclohydrolase I: C4N16_02485.
2. Formamidopyrimidine nucleoside triphosphate <=> 2,5-Diaminopyrimidine nucleoside triphosphate. Formamidopyrimidine nucleoside triphosphate + H2O <=> 2,5-Diaminopyrimidine nucleoside triphosphate + Formate (R05046, EC 3.5.4.16). Catalysed by GTP cyclohydrolase IA: folE; GTP cyclohydrolase I: C4N16_02485.
3. 2,5-Diaminopyrimidine nucleoside triphosphate <=> 2,5-Diamino-6-(5'-triphosphoryl-3',4'-trihydroxy-2'-oxopentyl)-amino-4-oxopyrimidine (R05048, EC 3.5.4.16). Catalysed by GTP cyclohydrolase IA: folE; GTP cyclohydrolase I: C4N16_02485.
4. 2,5-Diamino-6-(5'-triphosphoryl-3',4'-trihydroxy-2'-oxopentyl)-amino-4-oxopyrimidine <=> 7,8-Dihydroneopterin 3'-triphosphate. 7,8-Dihydroneopterin 3'-triphosphate + H2O <=> 2,5-Diamino-6-(5'-triphosphoryl-3',4'-trihydroxy-2'-oxopentyl)-amino-4-oxopyrimidine (R04639, EC 3.5.4.16). Catalysed by GTP cyclohydrolase IA: folE; GTP cyclohydrolase I: C4N16_02485.
5. 7,8-Dihydroneopterin 3'-triphosphate <=> 6-Carboxy-5,6,7,8-tetrahydropterin. 7,8-Dihydroneopterin 3'-triphosphate + H2O <=> 6-Carboxy-5,6,7,8-tetrahydropterin + Acetaldehyde + Triphosphate (R09959, EC 4.1.2.50). Catalysed by 6-pyruvoyltetrahydropterin/6-carboxytetrahydropterin synthase: queD (C4N16_08100).
6. 6-Carboxy-5,6,7,8-tetrahydropterin <=> 7-Carboxy-7-carbaguanine. 6-Carboxy-5,6,7,8-tetrahydropterin <=> 7-Carboxy-7-carbaguanine + Ammonia (R10002, EC 4.3.99.3). Catalysed by 7-carboxy-7-deazaguanine synthase: C4N16_08105.
7. 7-Carboxy-7-carbaguanine <=> 7-Cyano-7-carbaguanine. 2 ATP + Ammonia + 7-Carboxy-7-carbaguanine <=> 2 AMP + 2 Diphosphate + 7-Cyano-7-carbaguanine (R09978, EC 6.3.4.20). Catalysed by 7-cyano-7-deazaguanine synthase: queC (C4N16_08115).
8. 7-Cyano-7-carbaguanine <=> 7-Aminomethyl-7-carbaguanine. 7-Aminomethyl-7-carbaguanine + 2 NADP+ <=> 7-Cyano-7-carbaguanine + 2 NADPH + 2 H+ (R07605, EC 1.7.1.13). Catalysed by 7-cyano-7-deazaguanine reductase: C4N16_08120.

UDP-MurNAc biosynthesis, Fru-6P => UDP-MurNAc (module M00995, complete in this genome)
1. D-Fructose 6-phosphate <=> D-Glucosamine 6-phosphate. L-Glutamine + D-Fructose 6-phosphate <=> L-Glutamate + D-Glucosamine 6-phosphate (R00768, EC 2.6.1.16). Catalysed by glutamine---fructose-6-phosphate transaminase (isomerizing): glmS (C4N16_04650).
2. D-Glucosamine 6-phosphate <=> alpha-D-Glucosamine 1-phosphate. alpha-D-Glucosamine 1-phosphate <=> D-Glucosamine 6-phosphate (R02060, EC 5.4.2.10). Catalysed by phosphoglucosamine mutase: C4N16_00535.
3. alpha-D-Glucosamine 1-phosphate <=> N-Acetyl-alpha-D-glucosamine 1-phosphate. Acetyl-CoA + alpha-D-Glucosamine 1-phosphate <=> CoA + N-Acetyl-alpha-D-glucosamine 1-phosphate (R05332, EC 2.3.1.157). Catalysed by bifunctional UDP-N-acetylglucosamine pyrophosphorylase / glucosamine-1-phosphate N-acetyltransferase: glmU (C4N16_03040).
4. N-Acetyl-alpha-D-glucosamine 1-phosphate <=> UDP-N-acetyl-alpha-D-glucosamine. UTP + N-Acetyl-alpha-D-glucosamine 1-phosphate <=> Diphosphate + UDP-N-acetyl-alpha-D-glucosamine (R00416, EC 2.7.7.23). Catalysed by bifunctional UDP-N-acetylglucosamine pyrophosphorylase / glucosamine-1-phosphate N-acetyltransferase: glmU.
5. UDP-N-acetyl-alpha-D-glucosamine <=> UDP-N-acetyl-3-(1-carboxyvinyl)-D-glucosamine. Phosphoenolpyruvate + UDP-N-acetyl-alpha-D-glucosamine <=> UDP-N-acetyl-3-(1-carboxyvinyl)-D-glucosamine + Orthophosphate (R00660, EC 2.5.1.7). Catalysed by UDP-N-acetylglucosamine 1-carboxyvinyltransferase: murA (C4N16_01195).
6. UDP-N-acetyl-3-(1-carboxyvinyl)-D-glucosamine <=> UDP-N-acetylmuramate. UDP-N-acetylmuramate + NAD+ <=> UDP-N-acetyl-3-(1-carboxyvinyl)-D-glucosamine + NADH + H+ (R03191, EC 1.3.1.98). Catalysed by UDP-N-acetylmuramate dehydrogenase: C4N16_01145. Alternatively: UDP-N-acetylmuramate + NADP+ <=> UDP-N-acetyl-3-(1-carboxyvinyl)-D-glucosamine + NADPH + H+ (R03192, EC 1.3.1.98). Catalysed by UDP-N-acetylmuramate dehydrogenase: C4N16_01145.

ADP-LDmanHep biosynthesis, sedoheptulose-7P => ADP-LDmanHep (module M00064, complete in this genome)
1. Sedoheptulose 7-phosphate <=> D-glycero-beta-D-manno-Heptose 7-phosphate (R05645, EC 5.3.1.28). Catalysed by D-sedoheptulose 7-phosphate isomerase: gmhA (C4N16_07470).
2. D-glycero-beta-D-manno-Heptose 7-phosphate <=> D-glycero-beta-D-manno-Heptose 1,7-bisphosphate. ATP + D-glycero-beta-D-manno-Heptose 7-phosphate <=> ADP + D-glycero-beta-D-manno-Heptose 1,7-bisphosphate (R05646, EC 2.7.1.167). Catalysed by D-glycero-beta-D-manno-heptose-7-phosphate kinase: rfaE1 (C4N16_02645).
3. D-glycero-beta-D-manno-Heptose 1,7-bisphosphate <=> D-glycero-beta-D-manno-Heptose 1-phosphate. D-glycero-beta-D-manno-Heptose 1,7-bisphosphate + H2O <=> D-glycero-beta-D-manno-Heptose 1-phosphate + Orthophosphate (R05647, EC 3.1.3.82). Catalysed by D-glycero-D-manno-heptose 1,7-bisphosphate phosphatase: C4N16_01175.
4. D-glycero-beta-D-manno-Heptose 1-phosphate <=> ADP-D-glycero-beta-D-manno-heptose. ATP + D-glycero-beta-D-manno-Heptose 1-phosphate <=> Diphosphate + ADP-D-glycero-beta-D-manno-heptose (R05644, EC 2.7.7.70). Catalysed by D-glycero-beta-D-manno-heptose 1-phosphate adenylyltransferase: rfaE2 (C4N16_07840).
5. ADP-D-glycero-beta-D-manno-heptose <=> ADP-L-glycero-beta-D-manno-heptose (R05176, EC 5.1.3.20). Catalysed by ADP-L-glycero-D-manno-heptose 6-epimerase: rfaD (C4N16_04690).

Histidine degradation, histidine => N-formiminoglutamate => glutamate (module M00045, complete in this genome)
1. L-Histidine <=> Urocanate. L-Histidine <=> Urocanate + Ammonia (R01168, EC 4.3.1.3). Catalysed by histidine ammonia-lyase: hutH (C4N16_01380).
2. Urocanate <=> 4-Imidazolone-5-propanoate. 4-Imidazolone-5-propanoate <=> Urocanate + H2O (R02914, EC 4.2.1.49). Catalysed by urocanate hydratase: C4N16_01375.
3. 4-Imidazolone-5-propanoate <=> N-Formimino-L-glutamate. 4-Imidazolone-5-propanoate + H2O <=> N-Formimino-L-glutamate (R02288, EC 3.5.2.7). Catalysed by imidazolonepropionase: C4N16_03625.
4. N-Formimino-L-glutamate <=> N-Formyl-L-glutamate. Reaction R02286. No gene is listed for this step.
5. N-Formyl-L-glutamate <=> L-Glutamate. Reaction R00525. No gene is listed for this step.
- Alternative to steps 4-5: N-Formimino-L-glutamate <=> L-Glutamate. N-Formimino-L-glutamate + H2O <=> L-Glutamate + Formamide (R02285, EC 3.5.3.8). Catalysed by formiminoglutamase: hutG (C4N16_04120). Alternatively: 5-Formiminotetrahydrofolate + L-Glutamate <=> Tetrahydrofolate + N-Formimino-L-glutamate (R02287, EC 2.1.2.5). Catalysed by glutamate formiminotransferase / 5-formyltetrahydrofolate cyclo-ligase: ftcD (C4N16_03620).

Coenzyme A biosynthesis, pantothenate => CoA (module M00120, complete in this genome)
1. Pantothenate <=> D-4'-Phosphopantothenate. ATP + Pantothenate <=> ADP + D-4'-Phosphopantothenate (R03018, EC 2.7.1.33). Catalysed by type III pantothenate kinase: C4N16_07565.
2. D-4'-Phosphopantothenate <=> (R)-4'-Phosphopantothenoyl-L-cysteine. CTP + D-4'-Phosphopantothenate + L-Cysteine <=> CMP + Diphosphate + (R)-4'-Phosphopantothenoyl-L-cysteine (R04231, EC 6.3.2.5). Catalysed by phosphopantothenoylcysteine decarboxylase / phosphopantothenate---cysteine ligase: coaBC (C4N16_06340).
3. (R)-4'-Phosphopantothenoyl-L-cysteine <=> Pantetheine 4'-phosphate. (R)-4'-Phosphopantothenoyl-L-cysteine <=> Pantetheine 4'-phosphate + CO2 (R03269, EC 4.1.1.36). Catalysed by phosphopantothenoylcysteine decarboxylase / phosphopantothenate---cysteine ligase: coaBC.
4. Pantetheine 4'-phosphate <=> Dephospho-CoA. ATP + Pantetheine 4'-phosphate <=> Diphosphate + Dephospho-CoA (R03035, EC 2.7.7.3). Catalysed by pantetheine-phosphate adenylyltransferase: C4N16_03210.
5. Dephospho-CoA <=> CoA. ATP + Dephospho-CoA <=> ADP + CoA (R00130, EC 2.7.1.24). Catalysed by dephospho-CoA kinase: C4N16_04760.

Biotin biosynthesis, pimeloyl-ACP/CoA => biotin (module M00123, complete in this genome)
1. Pimeloyl-[acyl-carrier protein] <=> 8-Amino-7-oxononanoate. Pimeloyl-[acyl-carrier protein] + L-Alanine <=> 8-Amino-7-oxononanoate + Acyl-carrier protein + CO2 (R10124, EC 2.3.1.47). Catalysed by 8-amino-7-oxononanoate synthase: C4N16_04115.
2. New starting compound: Pimeloyl-CoA <=> 8-Amino-7-oxononanoate. Pimeloyl-CoA + L-Alanine <=> 8-Amino-7-oxononanoate + CoA + CO2 (R03210, EC 2.3.1.47). Catalysed by 8-amino-7-oxononanoate synthase: C4N16_04115.
3. 8-Amino-7-oxononanoate <=> 7,8-Diaminononanoate. S-Adenosyl-L-methionine + 8-Amino-7-oxononanoate <=> S-Adenosyl-4-methylthio-2-oxobutanoate + 7,8-Diaminononanoate (R03231, EC 2.6.1.62). Catalysed by adenosylmethionine---8-amino-7-oxononanoate aminotransferase: bioA (C4N16_07290).
4. 7,8-Diaminononanoate <=> Dethiobiotin. ATP + 7,8-Diaminononanoate + CO2 <=> ADP + Orthophosphate + Dethiobiotin (R03182, EC 6.3.3.3). Catalysed by dethiobiotin synthetase: bioD (C4N16_07295).
5. Dethiobiotin <=> Biotin. Dethiobiotin + Sulfur donor + 2 S-Adenosyl-L-methionine + 2 e- + 2 H+ <=> Biotin + 2 L-Methionine + 2 5'-Deoxyadenosine (R01078, EC 2.8.1.6). Catalysed by biotin synthase: C4N16_07300, hydE (C4N16_07445).

CMP-KDO biosynthesis, ribulose-5P => CMP-KDO (module M00063, complete in this genome)
1. D-Ribulose 5-phosphate <=> D-Arabinose 5-phosphate. D-Arabinose 5-phosphate <=> D-Ribulose 5-phosphate (R01530, EC 5.3.1.13). Catalysed by arabinose-5-phosphate isomerase: C4N16_08130.
2. D-Arabinose 5-phosphate <=> 3-Deoxy-D-manno-octulosonate 8-phosphate. 3-Deoxy-D-manno-octulosonate 8-phosphate + Orthophosphate <=> Phosphoenolpyruvate + D-Arabinose 5-phosphate + H2O (R03254, EC 2.5.1.55). Catalysed by 2-dehydro-3-deoxyphosphooctonate aldolase (KDO 8-P synthase): C4N16_01665.
3. 3-Deoxy-D-manno-octulosonate 8-phosphate <=> 3-Deoxy-D-manno-octulosonate. 3-Deoxy-D-manno-octulosonate 8-phosphate + H2O <=> 3-Deoxy-D-manno-octulosonate + Orthophosphate (R03350, EC 3.1.3.45). Catalysed by 3-deoxy-D-manno-octulosonate 8-phosphate phosphatase (KDO 8-P phosphatase): C4N16_02365.
4. 3-Deoxy-D-manno-octulosonate <=> CMP-3-deoxy-D-manno-octulosonate. CTP + 3-Deoxy-D-manno-octulosonate <=> Diphosphate + CMP-3-deoxy-D-manno-octulosonate (R03351, EC 2.7.7.38). Catalysed by 3-deoxy-manno-octulosonate cytidylyltransferase (CMP-KDO synthetase): kdsB (C4N16_06970).

Galactose degradation, Leloir pathway, galactose => alpha-D-glucose-1P (module M00632, complete in this genome)
1. D-Galactose <=> alpha-D-Galactose (R10619, EC 5.1.3.3). Catalysed by aldose 1-epimerase: C4N16_05535.
2. alpha-D-Galactose <=> alpha-D-Galactose 1-phosphate. ATP + alpha-D-Galactose <=> ADP + alpha-D-Galactose 1-phosphate (R01092, EC 2.7.1.6). Catalysed by galactokinase: C4N16_06500.
3. alpha-D-Galactose 1-phosphate + UDP-glucose <=> UDP-alpha-D-galactose + D-Glucose 1-phosphate. UDP-glucose + alpha-D-Galactose 1-phosphate <=> D-Glucose 1-phosphate + UDP-alpha-D-galactose (R00955, EC 2.7.7.12). Catalysed by UDPglucose--hexose-1-phosphate uridylyltransferase: C4N16_06495.
4. UDP-alpha-D-galactose <=> UDP-glucose. UDP-glucose <=> UDP-alpha-D-galactose (R00291, EC 5.1.3.2). Catalysed by UDP-glucose 4-epimerase: galE (C4N16_06490).

Fatty acid biosynthesis, initiation (module M00082, complete in this genome)
1. Acetyl-CoA <=> Malonyl-CoA. ATP + Acetyl-CoA + HCO3- <=> ADP + Orthophosphate + Malonyl-CoA (R00742, EC 6.4.1.2). Catalysed by acetyl-CoA carboxylase, biotin carboxylase subunit: accC (C4N16_07790); acetyl-CoA carboxylase carboxyl transferase subunit alpha: C4N16_00050; acetyl-CoA carboxylase carboxyl transferase subunit beta: C4N16_00055; acetyl-CoA carboxylase biotin carboxyl carrier protein: C4N16_07795, C4N16_08270.
2. Malonyl-CoA <=> Malonyl-[acyl-carrier protein]. Malonyl-CoA + Acyl-carrier protein <=> CoA + Malonyl-[acyl-carrier protein] (R01626, EC 2.3.1.39). Catalysed by [acyl-carrier-protein] S-malonyltransferase: fabD (C4N16_03180).
3. From the substrate of step 1: Acetyl-CoA <=> Acetyl-[acyl-carrier protein]. Reaction R01624. No gene is listed for this step.
4. Acetyl-[acyl-carrier protein] + Malonyl-[acyl-carrier protein] <=> Acetoacetyl-[acp]. Reaction R04355 (fabF), as in step 1 of module M00083.
- Alternative to steps 3-4: Acetyl-CoA + Malonyl-[acyl-carrier protein] <=> Acetoacetyl-[acp]. Acetyl-CoA + Malonyl-[acyl-carrier protein] <=> Acetoacetyl-[acp] + CoA + CO2 (R10707, EC 2.3.1.180). Catalysed by 3-oxoacyl-[acyl-carrier-protein] synthase III: C4N16_03175.

dTDP-L-Rha biosynthesis, Glc-1P => dTDP-L-Rha (module M00793, complete in this genome)
1. D-Glucose 1-phosphate <=> dTDP-glucose. dTTP + D-Glucose 1-phosphate <=> Diphosphate + dTDP-glucose (R02328, EC 2.7.7.24). Catalysed by glucose-1-phosphate thymidylyltransferase: rfbA (C4N16_07635).
2. dTDP-glucose <=> dTDP-4-oxo-6-deoxy-D-glucose. dTDP-glucose <=> dTDP-4-oxo-6-deoxy-D-glucose + H2O (R06513, EC 4.2.1.46). Catalysed by dTDP-glucose 4,6-dehydratase: C4N16_07625.
3. dTDP-4-oxo-6-deoxy-D-glucose <=> dTDP-4-dehydro-beta-L-rhamnose (R06514, EC 5.1.3.13). Catalysed by dTDP-4-dehydrorhamnose 3,5-epimerase/reductase: C4N16_07630.
4. dTDP-4-dehydro-beta-L-rhamnose <=> dTDP-L-rhamnose. dTDP-L-rhamnose + NADP+ <=> dTDP-4-dehydro-beta-L-rhamnose + NADPH + H+ (R02777, EC 1.1.1.133). Catalysed by dTDP-4-dehydrorhamnose 3,5-epimerase/reductase: C4N16_07630.

Glycogen biosynthesis, glucose-1P => glycogen/starch (module M00854, complete in this genome)
1. D-Glucose 1-phosphate <=> UDP-glucose. UTP + D-Glucose 1-phosphate <=> Diphosphate + UDP-glucose (R00289, EC 2.7.7.9). Catalysed by UTP--glucose-1-phosphate uridylyltransferase: galU (C4N16_04300).
2. UDP-glucose <=> Amylose. Reaction R00292. No gene is listed for this step.
3. From the substrate of step 1: D-Glucose 1-phosphate <=> ADP-glucose. ATP + D-Glucose 1-phosphate <=> Diphosphate + ADP-glucose (R00948, EC 2.7.7.27). Catalysed by glucose-1-phosphate adenylyltransferase: C4N16_05460, glgD (C4N16_05465).
4. ADP-glucose <=> Amylose. ADP-glucose + Amylose <=> ADP + Amylose (R02421, EC 2.4.1.21). Catalysed by starch synthase: C4N16_05470.
5. Amylose <=> Starch (R02110, EC 2.4.1.18). Catalysed by 1,4-alpha-glucan branching enzyme: C4N16_05455.

Phosphatidylethanolamine (PE) biosynthesis, PA => PS => PE (module M00093, complete in this genome)
1. Phosphatidate <=> CDP-diacylglycerol. CTP + Phosphatidate <=> Diphosphate + CDP-diacylglycerol (R01799, EC 2.7.7.41). Catalysed by phosphatidate cytidylyltransferase: C4N16_02440.
2. CDP-diacylglycerol <=> Phosphatidylserine. CDP-diacylglycerol + L-Serine <=> CMP + Phosphatidylserine (R01800, EC 2.7.8.8). Catalysed by CDP-diacylglycerol---serine O-phosphatidyltransferase: pssA (C4N16_06665).
3. Phosphatidylserine <=> Phosphatidylethanolamine. Phosphatidylserine <=> Phosphatidylethanolamine + CO2 (R02055, EC 4.1.1.65). Catalysed by phosphatidylserine decarboxylase: C4N16_03590.

Phosphate acetyltransferase-acetate kinase pathway, acetyl-CoA => acetate (module M00579, complete in this genome)
1. Acetyl-CoA <=> Acetyl phosphate. Acetyl-CoA + Orthophosphate <=> CoA + Acetyl phosphate (R00230, EC 2.3.1.8). Catalysed by phosphate acetyltransferase: pta (C4N16_07985).
2. Acetyl phosphate <=> Acetate. ATP + Acetate <=> ADP + Acetyl phosphate (R00315, EC 2.7.2.1). Catalysed by acetate kinase: C4N16_07980.

Cobalamin biosynthesis, anaerobic, uroporphyrinogen III => sirohydrochlorin => cobyrinate a,c-diamide (module M00924, partly present)
1. Uroporphyrinogen III <=> Precorrin 2. 2 S-Adenosyl-L-methionine + Uroporphyrinogen III <=> 2 S-Adenosyl-L-homocysteine + Precorrin 2 (R03194, EC 2.1.1.107). Catalysed by uroporphyrinogen III methyltransferase / synthase: cobA (C4N16_08190).
2. Precorrin 2 <=> Sirohydrochlorin. Reaction R03947. No gene is listed for this step.
3. Sirohydrochlorin <=> Cobalt-sirohydrochlorin. Sirohydrochlorin + Cobalt ion <=> Cobalt-sirohydrochlorin + 2 H+ (R05807, EC 4.99.1.3). Catalysed by sirohydrochlorin cobaltochelatase: C4N16_07425.
4. Cobalt-sirohydrochlorin <=> Cobalt-factor III. Cobalt-sirohydrochlorin + S-Adenosyl-L-methionine <=> Cobalt-factor III + S-Adenosyl-L-homocysteine (R05808, EC 2.1.1.151). Catalysed by precorrin-2/cobalt-factor-2 C20-methyltransferase: cobI (C4N16_00320).
5. Cobalt-factor III <=> Cobalt-precorrin 4. S-Adenosyl-L-methionine + Cobalt-factor III + Reduced acceptor <=> S-Adenosyl-L-homocysteine + Cobalt-precorrin 4 + Acceptor (R11580, EC 2.1.1.272). Catalysed by precorrin-3B C17-methyltransferase / cobalt-factor III methyltransferase: cobJ (C4N16_00305).
6. Cobalt-precorrin 4 <=> Cobalt-precorrin 5A. Cobalt-precorrin 4 + S-Adenosyl-L-methionine <=> Cobalt-precorrin 5A + S-Adenosyl-L-homocysteine (R05810, EC 2.1.1.271). Catalysed by precorrin-4/cobalt-precorrin-4 C11-methyltransferase: cobM (C4N16_00315).
7. Cobalt-precorrin 5A <=> Cobalt-precorrin 5B. Cobalt-precorrin 5A + H2O <=> Cobalt-precorrin 5B + Acetaldehyde (R07772, EC 3.7.1.12). Catalysed by cobalt-precorrin 5A hydrolase: cbiG (C4N16_00310).
8. Cobalt-precorrin 5B <=> Cobalt-precorrin 6. Cobalt-precorrin 5B + S-Adenosyl-L-methionine <=> Cobalt-precorrin 6 + S-Adenosyl-L-homocysteine (R07773, EC 2.1.1.195). Catalysed by cobalt-precorrin-5B (C1)-methyltransferase: cbiD (C4N16_00335).
9. Cobalt-precorrin 6 <=> Cobalt-dihydro-precorrin 6. Cobalt-precorrin 6 + NADH + H+ <=> Cobalt-dihydro-precorrin 6 + NAD+ (R05812, EC 1.3.1.106). Catalysed by precorrin-6A/cobalt-precorrin-6A reductase: cobK (C4N16_00300).
10. Cobalt-dihydro-precorrin 6 <=> Cobalt-precorrin 7. Cobalt-dihydro-precorrin 6 + S-Adenosyl-L-methionine <=> Cobalt-precorrin 7 + S-Adenosyl-L-homocysteine + CO2 (R07774, EC 2.1.1.196). Catalysed by cobalt-precorrin-6B (C15)-methyltransferase: cbiT (C4N16_00325).
11. Cobalt-precorrin 7 <=> Cobalt-precorrin 8. Cobalt-precorrin 7 + S-Adenosyl-L-methionine <=> Cobalt-precorrin 8 + S-Adenosyl-L-homocysteine (R07775, EC 2.1.1.289). Catalysed by cobalt-precorrin-7 (C5)-methyltransferase: cbiE (C4N16_00330).
12. Cobalt-precorrin 8 <=> Cobyrinate (R05814, EC 5.4.99.60). Catalysed by precorrin-8X/cobalt-precorrin-8 methylmutase: cbiC (C4N16_00340).
13. Cobyrinate <=> Cob(II)yrinate a,c diamide. Cobyrinate + 2 L-Glutamine + 2 ATP + 2 H2O <=> Cob(II)yrinate a,c diamide + 2 L-Glutamate + 2 ADP + 2 Orthophosphate (R05815, EC 6.3.5.11). Catalysed by cobyrinic acid a,c-diamide synthase: C4N16_00345.

Tetrahydrofolate biosynthesis, GTP => THF (module M00126, partly present)
1. GTP <=> Formamidopyrimidine nucleoside triphosphate. Reaction R00428 (folE, C4N16_02485), as in step 1 of module M00988.
2. Formamidopyrimidine nucleoside triphosphate <=> 2,5-Diaminopyrimidine nucleoside triphosphate. Reaction R05046 (folE, C4N16_02485), as in step 2 of module M00988.
3. 2,5-Diaminopyrimidine nucleoside triphosphate <=> 2,5-Diamino-6-(5'-triphosphoryl-3',4'-trihydroxy-2'-oxopentyl)-amino-4-oxopyrimidine. Reaction R05048 (folE, C4N16_02485), as in step 3 of module M00988.
